# Cardiolipin Biosynthesis CL(i-12:0/17:0/18:0/i-18:0) (SMP0302664)

Organism: Mus musculus
Category: Metabolite Pathway / Metabolic

## Reactions among these elements
1. Dihydroxyacetone phosphate + NADH => Glycerol 3-phosphate + NAD; enzyme: Glycerol-3-phosphate dehydrogenase [NAD(+)], cytoplasmic (Gpd1)
2. Isododecanoyl-CoA + Glycerol 3-phosphate => Coenzyme A + LysoPA(i-12:0/0:0); enzyme: Glycerol-3-phosphate acyltransferase

## Proteins
Glycerol-3-phosphate dehydrogenase [NAD(+)], cytoplasmic (Gpd1, P13707); Glycerol-3-phosphate dehydrogenase [NAD(+)], cytoplasmic (Gpd1, Q5DTS5); 1-Acyl-sn-glycerol-3-phosphate acyltransferase epsilon (Agpat5, Q9D1E8); 1-acyl-sn-glycerol-3-phosphate acyltransferase epsilon (Agpat5, Q8CGN6); Phosphatidate cytidylyltransferase 2 (Cds2, Q99L43); Phosphatidate cytidylyltransferase 2 (Cds2, Q6NSU1); CDP-diacylglycerol--glycerol-3-phosphate 3-phosphatidyltransferase, mitochondrial (Pgs1, Q8BHF7); CDP-diacylglycerol--glycerol-3-phosphate 3-phosphatidyltransferase, mitochondrial (Pgs1, Q8R4R7); Phosphatidylglycerophosphatase and protein-tyrosine phosphatase 1 (Ptpmt1, Q66GT5); Phosphatidylglycerophosphatase and protein-tyrosine phosphatase 1 (Ptpmt1, Q9D622); Glycerol-3-phosphate acyltransferase

## Genes in the diagram
Gpam

## Metabolites
Coenzyme A; Cytidine monophosphate; Cytidine triphosphate; Dihydroxyacetone phosphate; Glycerol 3-phosphate; Heptadecanoyl-CoA; Hydrogen Ion; Isododecanoyl-CoA; LysoPA(i-12:0/0:0); NAD; NADH; PG(16:0/16:0); Phosphate; Pyrophosphate; Water

## Description
Cardiolipin (CL) is an important component of the inner mitochondrial membrane where it constitutes about 20% of the total lipid composition. It is essential for the optimal function of numerous enzymes that are involved in mitochondrial energy metabolism (Wikipedia). Cardiolipin biosynthesis occurs mainly in the mitochondria, but there also exists an alternative synthesis route for CDP-diacylglycerol that takes place in the endoplasmic reticulum. This second route may supplement this pathway. All membrane-localized enzymes are coloured dark green in the image. First, dihydroxyacetone phosphate (or glycerone phosphate) from glycolysis is used by the cytosolic enzyme glycerol-3-phosphate dehydrogenase [NAD(+)] to synthesize sn-glycerol 3-phosphate. Second, the mitochondrial outer membrane enzyme glycerol-3-phosphate acyltransferase esterifies an acyl-group to the sn-1 position of sn-glycerol 3-phosphate to form 1-acyl-sn-glycerol 3-phosphate (lysophosphatidic acid or LPA). Third, the enzyme 1-acyl-sn-glycerol-3-phosphate acyltransferase converts LPA into phosphatidic acid (PA or 1,2-diacyl-sn-glycerol 3-phosphate) by esterifying an acyl-group to the sn-2 position of the glycerol backbone. PA is then transferred to the inner mitochondrial membrane to continue cardiolipin synthesis. Fourth, magnesium-dependent phosphatidate cytidylyltransferase catalyzes the conversion of PA into CDP-diacylglycerol. Fifth, CDP-diacylglycerol--glycerol-3-phosphate 3-phosphatidyltransferase synthesizes phosphatidylglycerophosphate (PGP). Sixth, phosphatidylglycerophosphatase and protein-tyrosine phosphatase dephosphorylates PGP to form phosphatidylglycerol (PG). Last, cardiolipin synthase catalyzes the synthesis of cardiolipin by transferring a phosphatidyl group from a second CDP-diacylglycerol to PG. It requires a divalent metal cation cofactor.

## References
PMID 3027100, PMID 3755721, PMID 3015943, PMID 1721057, PMID 16682971, PMID 16141072